Lysine biosynthesis in an organism or community that the file does not name
Subsystem of SRR9275368.asm1 (Gibbons-Lab/2021_microbiome_course_data), a genome-scale metabolic model of an organism or community that the file does not name. It holds 3 reactions and 3 genes.
The model file names no subsystems; reactions are grouped by the subsystem or pathway that their identifiers have in BiGG, VMH, KEGG or MetaCyc, so a group may be only a fragment of its pathway.

1. E N-acetyl-L,L-diaminopimelate aminotransferase, EC 2.6.1.-
   L-Glutamate + N-Acetyl-L-2-amino-6-oxopimelate <-> 2-Oxoglutarate + N6-Acetyl-LL-2,6-diaminoheptanedioate  (cytosol)
   Genes: k141_300_200
   Rhea 25315, 25316; KEGG R04467; MetaNetX MNXR95434

2. N-acetyl-L,L-diaminopimelate deacetylase, EC 3.5.1.47
   H2O + N6-Acetyl-LL-2,6-diaminoheptanedioate <-> LL-2,6-Diaminoheptanedioate + Acetate  (cytosol)
   Genes: k141_316_21
   Rhea 20405, 20406; KEGG R02733; MetaNetX MNXR97140

3. Dihydrodipicolinate reductase (NADH) reversible, EC 1.3.1.26
   2,3-Dihydrodipicolinate + H+ + Nicotinamide adenine dinucleotide - reduced -> Nicotinamide adenine dinucleotide + 2,3,4,5-Tetrahydrodipicolinate  (cytosol)
   Genes: k141_95_14
   MetaNetX MNXR134417

Genes: k141_300_200, k141_316_21, k141_95_14